One subsystem of HepG2 (SysBioChalmers/EnzymeConstrained_humanModels), a genome-scale metabolic model of an organism or community that the file does not name: 48 reactions and 56 genes.

reaction | equation | compartment | EC | gene rule | PMID
HMR_6423 | alpha-tocotrienol + monodehydroascorbate <=> alpha-tocotrienoxyl radical + ascorbate | cytosol | - | - | -
HMR_6426 | alpha-tocotrienol + H+ + NADPH + O2 => 13-hydroxy-alpha-tocotrienol + H2O + NADP+ | cytosol | 1.14.13.30 | CYP4F11 or CYP4F22 or CYP4F2 or CYP4F8 or CYP4F3 | -
HMR_6428 | 13-hydroxy-alpha-tocotrienol + NADPH + O2 => 13-carboxy-alpha-tocotrienol + H+ + H2O + NADP+ | cytosol | 1.14.13.30 | CYP4F11 or CYP4F22 or CYP4F2 or CYP4F8 or CYP4F3 | -
HMR_6427 | alpha-tocotrienol + H+ + NADPH + O2 => 13-hydroxy-alpha-tocotrienol + H2O + NADP+ | endoplasmic reticulum | 1.14.13.30 | CYP4F11 or CYP4F22 or CYP4F2 or CYP4F8 or CYP4F3 | -
HMR_6429 | 13-hydroxy-alpha-tocotrienol + NADPH + O2 => 13-carboxy-alpha-tocotrienol + H+ + H2O + NADP+ | endoplasmic reticulum | 1.14.13.30 | CYP4F11 or CYP4F22 or CYP4F2 or CYP4F8 or CYP4F3 | -
HMR_6432 | 13-carboxy-alpha-tocotrienol + ATP + CoA + 3 H+ + H2O + NAD+ + O2 => 11-carboxy-alpha-tocotrienol + AMP + H2O2 + NADH + PPi + propanoyl-CoA | mitochondria | 1.1.1.35, 1.3.3.6, 2.3.1.154, 2.3.1.16, 3.1.2.2, 4.2.1.17, 5.1.99.4, 6.2.1.- | ACAA1 or HSD17B10 or HADHA or ACOX3 or ACOT7 or ACOT8 or ACOT2 or ECHS1 or SLC27A1 or HSD17B4 or BAAT or HADHB or HADH or SLC27A2 or SLC27A3 or AASDH or ACOX1 or ACSF2 or SLC27A4 or ACAA2 or ACSF3 or ACOT4 or ACOT1 or AMACR or ENSG00000205794 | -
HMR_6433 | 11-carboxy-alpha-tocotrienol + ATP + CoA + H+ + H2O + NAD+ + O2 => 9-carboxy-alpha-tocotrienol + acetyl-CoA + AMP + H2O2 + NADH + PPi | mitochondria | 1.1.1.35, 1.3.1.34, 1.3.3.6, 2.3.1.16, 3.1.2.2, 3.1.2.27, 4.2.1.17, 5.1.99.4, 5.3.3.8, 6.2.1.- | ACAA1 or HSD17B10 or HADHA or ACOX3 or ACOT7 or ACOT8 or DECR1 or ACOT2 or ECHS1 or SLC27A1 or HSD17B4 or BAAT or HADHB or HADH or SLC27A2 or SLC27A3 or AASDH or ACOX1 or ACSF2 or SLC27A4 or ACAA2 or ECI1 or ACSF3 or ACOT4 or ACOT1 or ECI2 or AMACR or DECR2 or ENSG00000205794 | -
HMR_6434 | 9-carboxy-alpha-tocotrienol + ATP + CoA + 3 H+ + H2O + NAD+ + O2 => 7-carboxy-alpha-tocotrienol + AMP + H2O2 + NADH + PPi + propanoyl-CoA | mitochondria | - | - | -
HMR_6435 | 7-carboxy-alpha-tocotrienol + ATP + CoA + 3 H+ + H2O + NAD+ + O2 => 5-carboxy-alpha-chromanol + acetyl-CoA + AMP + H2O2 + NADH + PPi | mitochondria | 1.1.1.35, 1.3.1.34, 1.3.3.6, 2.3.1.16, 3.1.2.2, 3.1.2.27, 4.2.1.17, 5.1.99.4, 5.3.3.8, 6.2.1.- | ACAA1 or HSD17B10 or HADHA or ACOX3 or ACOT7 or ACOT8 or DECR1 or ACOT2 or ECHS1 or SLC27A1 or HSD17B4 or BAAT or HADHB or HADH or SLC27A2 or SLC27A3 or AASDH or ACOX1 or ACSF2 or SLC27A4 or ACAA2 or ECI1 or ACSF3 or ACOT4 or ACOT1 or ECI2 or AMACR or DECR2 or ENSG00000205794 | -
HMR_6436 | 5-carboxy-alpha-chromanol + ATP + CoA + H+ + H2O + NAD+ + O2 => 3-carboxy-alpha-chromanol + AMP + H2O2 + NADH + PPi + propanoyl-CoA | mitochondria | 1.1.1.35, 1.3.3.6, 2.3.1.154, 2.3.1.16, 3.1.2.2, 4.2.1.17, 5.1.99.4, 6.2.1.- | ACAA1 or HSD17B10 or HADHA or ACOX3 or ACOT7 or ACOT8 or ACOT2 or ECHS1 or SLC27A1 or HSD17B4 or BAAT or HADHB or HADH or SLC27A2 or SLC27A3 or AASDH or ACOX1 or ACSF2 or SLC27A4 or ACAA2 or ACSF3 or ACOT4 or ACOT1 or AMACR or ENSG00000205794 | -
HMR_6441 | gamma-tocotrienol + H+ + NADPH + O2 => 13-hydroxy-gamma-tocotrienol + H2O + NADP+ | cytosol | 1.14.13.30 | CYP4F11 or CYP4F22 or CYP4F2 or CYP4F8 or CYP4F3 | -
HMR_6443 | 13-hydroxy-gamma-tocotrienol + NADPH + O2 => 13-carboxy-gamma-tocotrienol + H+ + H2O + NADP+ | cytosol | 1.14.13.30 | CYP4F11 or CYP4F22 or CYP4F2 or CYP4F8 or CYP4F3 | -
HMR_6442 | gamma-tocotrienol + H+ + NADPH + O2 => 13-hydroxy-gamma-tocotrienol + H2O + NADP+ | endoplasmic reticulum | 1.14.13.30 | CYP4F11 or CYP4F22 or CYP4F2 or CYP4F8 or CYP4F3 | -
HMR_6444 | 13-hydroxy-gamma-tocotrienol + NADPH + O2 => 13-carboxy-gamma-tocotrienol + H+ + H2O + NADP+ | endoplasmic reticulum | 1.14.13.30 | CYP4F11 or CYP4F22 or CYP4F2 or CYP4F8 or CYP4F3 | -
HMR_6447 | 13-carboxy-gamma-tocotrienol + ATP + CoA + 3 H+ + H2O + NAD+ + O2 => 11-carboxy-gamma-tocotrienol + AMP + H2O2 + NADH + PPi + propanoyl-CoA | mitochondria | - | - | -
HMR_6448 | 11-carboxy-gamma-tocotrienol + ATP + CoA + H+ + H2O + NAD+ + O2 => 9-carboxy-gamma-tocotrienol + acetyl-CoA + AMP + H2O2 + NADH + PPi | mitochondria | 1.1.1.35, 1.3.1.34, 1.3.3.6, 2.3.1.16, 3.1.2.2, 3.1.2.27, 4.2.1.17, 5.1.99.4, 5.3.3.8, 6.2.1.- | ACAA1 or HSD17B10 or HADHA or ACOX3 or ACOT7 or ACOT8 or DECR1 or ACOT2 or ECHS1 or SLC27A1 or HSD17B4 or BAAT or HADHB or HADH or SLC27A2 or SLC27A3 or AASDH or ACOX1 or ACSF2 or SLC27A4 or ACAA2 or ECI1 or ACSF3 or ACOT4 or ACOT1 or ECI2 or AMACR or DECR2 or ENSG00000205794 | -
HMR_6450 | 9-carboxy-gamma-tocotrienol + ATP + CoA + 3 H+ + H2O + NAD+ + O2 => 7-carboxy-gamma-tocotrienol + AMP + H2O2 + NADH + PPi + propanoyl-CoA | mitochondria | 1.1.1.35, 1.3.3.6, 2.3.1.154, 2.3.1.16, 3.1.2.2, 4.2.1.17, 5.1.99.4, 6.2.1.- | ACAA1 or HSD17B10 or HADHA or ACOX3 or ACOT7 or ACOT8 or ACOT2 or ECHS1 or SLC27A1 or HSD17B4 or BAAT or HADHB or HADH or SLC27A2 or SLC27A3 or AASDH or ACOX1 or ACSF2 or SLC27A4 or ACAA2 or ACSF3 or ACOT4 or ACOT1 or AMACR or ENSG00000205794 | -
HMR_6451 | 7-carboxy-gamma-tocotrienol + ATP + CoA + 3 H+ + H2O + NAD+ + O2 => 5-carboxy-gamma-chromanol + acetyl-CoA + AMP + H2O2 + NADH + PPi | mitochondria | 1.1.1.35, 1.3.1.34, 1.3.3.6, 2.3.1.16, 3.1.2.2, 3.1.2.27, 4.2.1.17, 5.1.99.4, 5.3.3.8, 6.2.1.- | ACAA1 or HSD17B10 or HADHA or ACOX3 or ACOT7 or ACOT8 or DECR1 or ACOT2 or ECHS1 or SLC27A1 or HSD17B4 or BAAT or HADHB or HADH or SLC27A2 or SLC27A3 or AASDH or ACOX1 or ACSF2 or SLC27A4 or ACAA2 or ECI1 or ACSF3 or ACOT4 or ACOT1 or ECI2 or AMACR or DECR2 or ENSG00000205794 | -
HMR_6453 | 5-carboxy-gamma-chromanol + ATP + CoA + H+ + H2O + NAD+ + O2 => AMP + gamma-carboxyethyl-hydroxychroman + H2O2 + NADH + PPi + propanoyl-CoA | mitochondria | 1.1.1.35, 1.3.3.6, 2.3.1.154, 2.3.1.16, 3.1.2.2, 4.2.1.17, 5.1.99.4, 6.2.1.- | ACAA1 or HSD17B10 or HADHA or ACOX3 or ACOT7 or ACOT8 or ACOT2 or ECHS1 or SLC27A1 or HSD17B4 or BAAT or HADHB or HADH or SLC27A2 or SLC27A3 or AASDH or ACOX1 or ACSF2 or SLC27A4 or ACAA2 or ACSF3 or ACOT4 or ACOT1 or AMACR or ENSG00000205794 | -
HMR_6457 | 8alpha-hydroxy-gamma-tocopherone <=> gamma-tocopheroxyl-radical + hydroxide | cytosol | - | - | -
HMR 6456 | gamma-tocopheroxyl-radical + H+ <=> gamma-tocopherol | cytosol | - | - | -
HMR_6460 | 5-nitro-gamma-tocopherol + H2O <=> gamma-tocopherol + H+ + peroxynitrite | cytosol | - | - | -
HMR_6464 | gamma-tocopherol + H+ + NADPH + O2 => 13-hydroxy-gamma-tocopherol + H2O + NADP+ | cytosol | 1.14.13.30 | CYP4F11 or CYP4F22 or CYP4F2 or CYP4F8 or CYP4F3 | -
HMR_6466 | 13-hydroxy-gamma-tocopherol + NADPH + O2 => 13-carboxy-gamma-tocopherol + H+ + H2O + NADP+ | cytosol | 1.14.13.30 | CYP4F11 or CYP4F22 or CYP4F2 or CYP4F8 or CYP4F3 | -
HMR_6459 | 5-nitro-gamma-tocopherol + H+ <=> gamma-tocopheroxyl-radical + nitrite | cytosol | - | - | -
HMR_6458 | 8alpha-hydroxy-gamma-tocopherone <=> gamma-tocopheryl-quinone | cytosol | - | - | -
HMR_6461 | nitrosoperoxycarbonate => CO2 + H+ + peroxynitrite | cytosol | - | - | -
HMR_6465 | gamma-tocopherol + H+ + NADPH + O2 => 13-hydroxy-gamma-tocopherol + H2O + NADP+ | endoplasmic reticulum | 1.14.13.30 | CYP4F11 or CYP4F22 or CYP4F2 or CYP4F8 or CYP4F3 | -
HMR_6467 | 13-hydroxy-gamma-tocopherol + NADPH + O2 => 13-carboxy-gamma-tocopherol + H+ + H2O + NADP+ | endoplasmic reticulum | 1.14.13.30 | CYP4F11 or CYP4F22 or CYP4F2 or CYP4F8 or CYP4F3 | -
HMR_6470 | 13-carboxy-gamma-tocopherol + ATP + CoA + H+ + H2O + NAD+ + O2 => 11-carboxy-gamma-chromanol + AMP + H2O2 + NADH + PPi + propanoyl-CoA | mitochondria | - | - | -
HMR_6471 | 11-carboxy-gamma-chromanol + ATP + CoA + H+ + H2O + NAD+ + O2 => 9-carboxy-gamma-chromanol + acetyl-CoA + AMP + H2O2 + NADH + PPi | mitochondria | 1.1.1.35, 1.3.3.6, 2.3.1.154, 2.3.1.16, 3.1.2.2, 4.2.1.17, 5.1.99.4, 6.2.1.- | ACAA1 or HSD17B10 or HADHA or ACOX3 or ACOT7 or ACOT8 or ACOT2 or ECHS1 or SLC27A1 or HSD17B4 or BAAT or HADHB or HADH or SLC27A2 or SLC27A3 or AASDH or ACOX1 or ACSF2 or SLC27A4 or ACAA2 or ACSF3 or ACOT4 or ACOT1 or AMACR or ENSG00000205794 | -
HMR_6472 | 9-carboxy-gamma-chromanol + ATP + CoA + H+ + H2O + NAD+ + O2 => 7-carboxy-gamma-chromanol + AMP + H2O2 + NADH + PPi + propanoyl-CoA | mitochondria | 1.1.1.35, 1.3.3.6, 2.3.1.154, 2.3.1.16, 3.1.2.2, 4.2.1.17, 5.1.99.4, 6.2.1.- | ACAA1 or HSD17B10 or HADHA or ACOX3 or ACOT7 or ACOT8 or ACOT2 or ECHS1 or SLC27A1 or HSD17B4 or BAAT or HADHB or HADH or SLC27A2 or SLC27A3 or AASDH or ACOX1 or ACSF2 or SLC27A4 or ACAA2 or ACSF3 or ACOT4 or ACOT1 or AMACR or ENSG00000205794 | -
HMR_6473 | 7-carboxy-gamma-chromanol + ATP + CoA + H+ + H2O + NAD+ + O2 => 5-carboxy-gamma-chromanol + acetyl-CoA + AMP + H2O2 + NADH + PPi | mitochondria | 1.1.1.35, 1.3.3.6, 2.3.1.154, 2.3.1.16, 3.1.2.2, 4.2.1.17, 5.1.99.4, 6.2.1.- | ACAA1 or HSD17B10 or HADHA or ACOX3 or ACOT7 or ACOT8 or ACOT2 or ECHS1 or SLC27A1 or HSD17B4 or BAAT or HADHB or HADH or SLC27A2 or SLC27A3 or AASDH or ACOX1 or ACSF2 or SLC27A4 or ACAA2 or ACSF3 or ACOT4 or ACOT1 or AMACR or ENSG00000205794 | -
HMR_6476 | alpha-tocopherol + H+ + NADPH + O2 => 13-hydroxy-alpha-tocopherol + H2O + NADP+ | cytosol | 1.14.13.30 | CYP4F11 or CYP4F22 or CYP4F2 or CYP4F8 or CYP4F3 | -
HMR_6478 | 13-hydroxy-alpha-tocopherol + NADPH + O2 => 13-carboxy-alpha-tocopherol + H+ + H2O + NADP+ | cytosol | 1.14.13.30 | CYP4F11 or CYP4F22 or CYP4F2 or CYP4F8 or CYP4F3 | -
HMR_6499 | alpha-tocopherol [cytosol] + 2 H+ [cytosol] + ubiquinone [mitochondria] <=> alpha-tocopheryl quinone [cytosol] + ubiquinol [mitochondria] | several | - | - | -
HMR 6500 | alpha-tocopheryl hydroquinone [cytosol] + ubiquinone [mitochondria] <=> alpha-tocopheryl quinone [cytosol] + ubiquinol [mitochondria] | several | - | - | -
HMR_6501 | 8alpha-hydroxytocopherone <=> alpha-tocopheryl quinone | cytosol | - | - | -
HMR_6477 | alpha-tocopherol + H+ + NADPH + O2 => 13-hydroxy-alpha-tocopherol + H2O + NADP+ | endoplasmic reticulum | 1.14.13.30 | CYP4F11 or CYP4F22 or CYP4F2 or CYP4F8 or CYP4F3 | -
HMR_6479 | 13-hydroxy-alpha-tocopherol + NADPH + O2 => 13-carboxy-alpha-tocopherol + H+ + H2O + NADP+ | endoplasmic reticulum | 1.14.13.30 | CYP4F11 or CYP4F22 or CYP4F2 or CYP4F8 or CYP4F3 | -
HMR_6482 | 13-carboxy-alpha-tocopherol + ATP + CoA + H+ + H2O + NAD+ + O2 => 11-carboxy-alpha-chromanol + AMP + H2O2 + NADH + PPi + propanoyl-CoA | mitochondria | - | - | -
HMR_6484 | 11-carboxy-alpha-chromanol + ATP + CoA + H+ + H2O + NAD+ + O2 => 9-carboxy-alpha-chromanol + acetyl-CoA + AMP + H2O2 + NADH + PPi | mitochondria | 1.1.1.35, 1.3.3.6, 2.3.1.154, 2.3.1.16, 3.1.2.2, 4.2.1.17, 5.1.99.4, 6.2.1.- | ACAA1 or HSD17B10 or HADHA or ACOX3 or ACOT7 or ACOT8 or ACOT2 or ECHS1 or SLC27A1 or HSD17B4 or BAAT or HADHB or HADH or SLC27A2 or SLC27A3 or AASDH or ACOX1 or ACSF2 or SLC27A4 or ACAA2 or ACSF3 or ACOT4 or ACOT1 or AMACR or ENSG00000205794 | -
HMR_6486 | 9-carboxy-alpha-chromanol + ATP + CoA + H+ + H2O + NAD+ + O2 => 7-carboxy-alpha-chromanol + AMP + H2O2 + NADH + PPi + propanoyl-CoA | mitochondria | 1.1.1.35, 1.3.3.6, 2.3.1.154, 2.3.1.16, 3.1.2.2, 4.2.1.17, 5.1.99.4, 6.2.1.- | ACAA1 or HSD17B10 or HADHA or ACOX3 or ACOT7 or ACOT8 or ACOT2 or ECHS1 or SLC27A1 or HSD17B4 or BAAT or HADHB or HADH or SLC27A2 or SLC27A3 or AASDH or ACOX1 or ACSF2 or SLC27A4 or ACAA2 or ACSF3 or ACOT4 or ACOT1 or AMACR or ENSG00000205794 | -
HMR_6488 | 7-carboxy-alpha-chromanol + ATP + CoA + H+ + H2O + NAD+ + O2 => 5-carboxy-alpha-chromanol + acetyl-CoA + AMP + H2O2 + NADH + PPi | mitochondria | - | - | -
HMR_6490 | gamma-carboxyethyl-hydroxychroman + UDP-glucuronate => gamma-CEHC-glucuronide + UDP | cytosol | 2.4.1.17 | UGT2B10 or UGT2A3 or UGT2B28 or UGT3A1 or UGT2B4 or UGT1A6 or UGT3A2 or UGT2B7 or UGT2A1 or UGT2B15 or UGT2B17 or UGT2B11 or UGT1A5 or UGT1A9 or UGT1A1 or UGT1A8 or UGT1A10 or UGT1A3 or UGT1A7 or UGT1A4 | -
HMR_6492 | gamma-CEHC-glucuronide + H2O <=> gamma-carboxyethyl-hydroxychroman + glucuronate | cytosol | 3.2.1.31 | KL or GUSB | -
HMR_6495 | 3-carboxy-alpha-chromanol + UDP-glucuronate => alpha-CEHC-glucuronide + UDP | cytosol | 2.4.1.17 | UGT2B10 or UGT2A3 or UGT2B28 or UGT3A1 or UGT2B4 or UGT1A6 or UGT3A2 or UGT2B7 or UGT2A1 or UGT2B15 or UGT2B17 or UGT2B11 or UGT1A5 or UGT1A9 or UGT1A1 or UGT1A8 or UGT1A10 or UGT1A3 or UGT1A7 or UGT1A4 | -
HMR_6496 | alpha-CEHC-glucuronide + H2O => 3-carboxy-alpha-chromanol + glucuronate | cytosol | 3.2.1.31 | KL or GUSB | -

Genes: CYP4F11, CYP4F22, CYP4F2, CYP4F8, CYP4F3, ACAA1, HSD17B10, HADHA, ACOX3, ACOT7, ACOT8, ACOT2, ECHS1, SLC27A1, HSD17B4, BAAT, HADHB, HADH, SLC27A2, SLC27A3, AASDH, ACOX1, ACSF2, SLC27A4, ACAA2, ACSF3, ACOT4, ACOT1, AMACR, ENSG00000205794, DECR1, ECI1, ECI2, DECR2, UGT2B10, UGT2A3, UGT2B28, UGT3A1, UGT2B4, UGT1A6, UGT3A2, UGT2B7, UGT2A1, UGT2B15, UGT2B17, UGT2B11, UGT1A5, UGT1A9, UGT1A1, UGT1A8, UGT1A10, UGT1A3, UGT1A7, UGT1A4, KL, GUSB

Subsystem: Vitamin E metabolism